A KEGG organism pathway
Organism: Lactiplantibacillus plantarum subsp. plantarum P-8 (Prokaryotes > Bacteria > Bacilli > Lactiplantibacillus)
Projected from a reference pathway through KEGG orthologs, so not all of it need apply to this organism.

## Reaction sequence 1
Step 1: Acetyl-CoA <=> Acetyl phosphate. Acetyl-CoA + Orthophosphate <=> CoA + Acetyl phosphate (R00230, EC 2.3.1.8). Catalysed by phosphate acetyltransferase: LBP_cg0606.
Step 2: Acetyl phosphate <=> Acetate. ATP + Acetate <=> ADP + Acetyl phosphate (R00315, EC 2.7.2.1). Catalysed by acetate kinase: LBP_cg0183, LBP_cg0269, LBP_cg1835.

## Further reactions
Acetyl-CoA => Malonyl-CoA. ATP + Acetyl-CoA + HCO3- <=> ADP + Orthophosphate + Malonyl-CoA (R00742, EC 6.4.1.2). Catalysed by acetyl-CoA carboxylase, biotin carboxylase subunit: LBP_cg0474, LBP_cg1287; acetyl-CoA carboxylase carboxyl transferase subunit alpha: LBP_cg0476, LBP_cg1289; acetyl-CoA carboxylase carboxyl transferase subunit beta: LBP_cg0475, LBP_cg1288; acetyl-CoA carboxylase biotin carboxyl carrier protein: LBP_cg0319, LBP_cg0473, LBP_cg1285.
Fumarate <=> (S)-Malate. (S)-Malate <=> Fumarate + H2O (R01082, EC 4.2.1.2). Catalysed by fumarate hydratase, class II: LBP_cg0880.
Pyruvate => Phosphoenolpyruvate. ATP + Pyruvate + H2O <=> AMP + Phosphoenolpyruvate + Orthophosphate (R00199, EC 2.7.9.2). Catalysed by pyruvate, water dikinase: LBP_cg1489.
Pyruvate => Oxaloacetate. ATP + Pyruvate + HCO3- <=> ADP + Orthophosphate + Oxaloacetate (R00344, EC 6.4.1.1). Catalysed by pyruvate carboxylase: LBP_cg1742.
Formate + Tetrahydrofolate => 10-Formyltetrahydrofolate. Tetrahydrofolate + Formate + ATP <=> ADP + Orthophosphate + 10-Formyltetrahydrofolate (R00943, EC 6.3.4.3). Catalysed by formate--tetrahydrofolate ligase: LBP_cg1377.
10-Formyltetrahydrofolate => 5,10-Methenyltetrahydrofolate. 5,10-Methenyltetrahydrofolate + H2O <=> 10-Formyltetrahydrofolate + H+ (R01655, EC 3.5.4.9). Catalysed by methylenetetrahydrofolate dehydrogenase (NADP+) / methenyltetrahydrofolate cyclohydrolase: LBP_cg1216.
5,10-Methenyltetrahydrofolate => 5,10-Methylenetetrahydrofolate. 5,10-Methylenetetrahydrofolate + NADP+ <=> 5,10-Methenyltetrahydrofolate + NADPH (R01220, EC 1.5.1.5). Catalysed by methylenetetrahydrofolate dehydrogenase (NADP+) / methenyltetrahydrofolate cyclohydrolase: LBP_cg1216.

This pathway is Carbon fixation pathways in prokaryotes - Lactiplantibacillus plantarum subsp. plantarum P-8.
KEGG pathway lpr00720
Class: Metabolism > Energy metabolism

## Modules complete in this genome
Phosphate acetyltransferase-acetate kinase pathway, acetyl-CoA => acetate (M00579)
